A KEGG organism pathway
Organism: Planococcus antarcticus (Prokaryotes > Bacteria > Bacilli > Planococcus)
The steps and any description are KEGG's general ones. This genome's genes are matched to them by orthology.

Reaction sequence 1:
1. Acetyl-[acyl-carrier protein] + Malonyl-[acyl-carrier protein] => Acetoacetyl-[acp]. Acetyl-[acyl-carrier protein] + Malonyl-[acyl-carrier protein] <=> Acetoacetyl-[acp] + CO2 + Acyl-carrier protein (R04355, EC 2.3.1.179). Catalysed by 3-oxoacyl-[acyl-carrier-protein] synthase II: BBH88_08485.
2. Acetoacetyl-[acp] => (3R)-3-Hydroxybutanoyl-[acyl-carrier protein]. (3R)-3-Hydroxybutanoyl-[acyl-carrier protein] + NADP+ <=> Acetoacetyl-[acp] + NADPH + H+ (R04533, EC 1.1.1.100). Catalysed by 3-oxoacyl-[acyl-carrier protein] reductase: BBH88_00915, BBH88_09495, BBH88_09775, BBH88_12435, BBH88_16665.
3. (3R)-3-Hydroxybutanoyl-[acyl-carrier protein] => But-2-enoyl-[acyl-carrier protein]. (3R)-3-Hydroxybutanoyl-[acyl-carrier protein] <=> But-2-enoyl-[acyl-carrier protein] + H2O (R04428, EC 4.2.1.59). Catalysed by 3-hydroxyacyl-[acyl-carrier-protein] dehydratase: BBH88_07000.
4. But-2-enoyl-[acyl-carrier protein] => Butyryl-[acp]. Butyryl-[acp] + NAD+ <=> But-2-enoyl-[acyl-carrier protein] + NADH + H+ (R04429, EC 1.3.1.9). Catalysed by enoyl-[acyl-carrier protein] reductase I: BBH88_08620. Alternatively: Butyryl-[acp] + NADP+ <=> But-2-enoyl-[acyl-carrier protein] + NADPH + H+ (R04430, EC 1.3.1.10, 1.3.1.104). Catalysed by enoyl-[acyl-carrier protein] reductase I: BBH88_08620; enoyl-[acyl-carrier protein] reductase III: BBH88_16255.
5. Butyryl-[acp] + Malonyl-[acyl-carrier protein] => 3-Oxohexanoyl-[acp]. Butyryl-[acp] + Malonyl-[acyl-carrier protein] <=> 3-Oxohexanoyl-[acp] + CO2 + Acyl-carrier protein (R04952, EC 2.3.1.179). Catalysed by 3-oxoacyl-[acyl-carrier-protein] synthase II: BBH88_08485.
6. 3-Oxohexanoyl-[acp] => (3R)-3-Hydroxyhexanoyl-[acyl-carrier protein]. (3R)-3-Hydroxyhexanoyl-[acyl-carrier protein] + NADP+ <=> 3-Oxohexanoyl-[acp] + NADPH + H+ (R04953, EC 1.1.1.100). Catalysed by 3-oxoacyl-[acyl-carrier protein] reductase: BBH88_00915, BBH88_09495, BBH88_09775, BBH88_12435, BBH88_16665.
7. (3R)-3-Hydroxyhexanoyl-[acyl-carrier protein] => trans-Hex-2-enoyl-[acp]. (3R)-3-Hydroxyhexanoyl-[acyl-carrier protein] <=> trans-Hex-2-enoyl-[acp] + H2O (R04954, EC 4.2.1.59). Catalysed by 3-hydroxyacyl-[acyl-carrier-protein] dehydratase: BBH88_07000.
8. trans-Hex-2-enoyl-[acp] => Hexanoyl-[acp]. Hexanoyl-[acp] + NAD+ <=> trans-Hex-2-enoyl-[acp] + NADH + H+ (R04955, EC 1.3.1.9). Catalysed by enoyl-[acyl-carrier protein] reductase I: BBH88_08620. Alternatively: Hexanoyl-[acp] + NADP+ <=> trans-Hex-2-enoyl-[acp] + NADPH + H+ (R04956, EC 1.3.1.10, 1.3.1.104). Catalysed by enoyl-[acyl-carrier protein] reductase I: BBH88_08620; enoyl-[acyl-carrier protein] reductase III: BBH88_16255.
9. Hexanoyl-[acp] + Malonyl-[acyl-carrier protein] => 3-Oxooctanoyl-[acp]. Hexanoyl-[acp] + Malonyl-[acyl-carrier protein] <=> 3-Oxooctanoyl-[acp] + CO2 + Acyl-carrier protein (R04957, EC 2.3.1.179). Catalysed by 3-oxoacyl-[acyl-carrier-protein] synthase II: BBH88_08485.
10. 3-Oxooctanoyl-[acp] => (3R)-3-Hydroxyoctanoyl-[acyl-carrier protein]. (3R)-3-Hydroxyoctanoyl-[acyl-carrier protein] + NADP+ <=> 3-Oxooctanoyl-[acp] + NADPH + H+ (R04536, EC 1.1.1.100). Catalysed by 3-oxoacyl-[acyl-carrier protein] reductase: BBH88_00915, BBH88_09495, BBH88_09775, BBH88_12435, BBH88_16665.
11. (3R)-3-Hydroxyoctanoyl-[acyl-carrier protein] => trans-Oct-2-enoyl-[acp]. (3R)-3-Hydroxyoctanoyl-[acyl-carrier protein] <=> trans-Oct-2-enoyl-[acp] + H2O (R04537, EC 4.2.1.59). Catalysed by 3-hydroxyacyl-[acyl-carrier-protein] dehydratase: BBH88_07000.
12. trans-Oct-2-enoyl-[acp] => Octanoyl-[acp]. Octanoyl-[acp] + NAD+ <=> trans-Oct-2-enoyl-[acp] + NADH + H+ (R04958, EC 1.3.1.9). Catalysed by enoyl-[acyl-carrier protein] reductase I: BBH88_08620. Alternatively: Octanoyl-[acp] + NADP+ <=> trans-Oct-2-enoyl-[acp] + NADPH + H+ (R04959, EC 1.3.1.10, 1.3.1.104). Catalysed by enoyl-[acyl-carrier protein] reductase I: BBH88_08620; enoyl-[acyl-carrier protein] reductase III: BBH88_16255.
13. Octanoyl-[acp] + Malonyl-[acyl-carrier protein] => 3-Oxodecanoyl-[acp]. Octanoyl-[acp] + Malonyl-[acyl-carrier protein] <=> 3-Oxodecanoyl-[acp] + CO2 + Acyl-carrier protein (R04960, EC 2.3.1.179). Catalysed by 3-oxoacyl-[acyl-carrier-protein] synthase II: BBH88_08485.
14. 3-Oxodecanoyl-[acp] => (3R)-3-Hydroxydecanoyl-[acyl-carrier protein]. (3R)-3-Hydroxydecanoyl-[acyl-carrier protein] + NADP+ <=> 3-Oxodecanoyl-[acp] + NADPH (R04534, EC 1.1.1.100). Catalysed by 3-oxoacyl-[acyl-carrier protein] reductase: BBH88_00915, BBH88_09495, BBH88_09775, BBH88_12435, BBH88_16665.
15. (3R)-3-Hydroxydecanoyl-[acyl-carrier protein] => trans-Dec-2-enoyl-[acp]. (3R)-3-Hydroxydecanoyl-[acyl-carrier protein] <=> trans-Dec-2-enoyl-[acp] + H2O (R04535, EC 4.2.1.59). Catalysed by 3-hydroxyacyl-[acyl-carrier-protein] dehydratase: BBH88_07000.
16. trans-Dec-2-enoyl-[acp] => Decanoyl-[acp]. Decanoyl-[acp] + NAD+ <=> trans-Dec-2-enoyl-[acp] + NADH + H+ (R04961, EC 1.3.1.9). Catalysed by enoyl-[acyl-carrier protein] reductase I: BBH88_08620. Alternatively: Decanoyl-[acp] + NADP+ <=> trans-Dec-2-enoyl-[acp] + NADPH + H+ (R04962, EC 1.3.1.10, 1.3.1.104). Catalysed by enoyl-[acyl-carrier protein] reductase I: BBH88_08620; enoyl-[acyl-carrier protein] reductase III: BBH88_16255.
17. Decanoyl-[acp] + Malonyl-[acyl-carrier protein] => 3-Oxododecanoyl-[acp]. Decanoyl-[acp] + Malonyl-[acyl-carrier protein] <=> 3-Oxododecanoyl-[acp] + CO2 + Acyl-carrier protein (R04963, EC 2.3.1.179). Catalysed by 3-oxoacyl-[acyl-carrier-protein] synthase II: BBH88_08485.
18. 3-Oxododecanoyl-[acp] => (3R)-3-Hydroxydodecanoyl-[acyl-carrier protein]. (3R)-3-Hydroxydodecanoyl-[acyl-carrier protein] + NADP+ <=> 3-Oxododecanoyl-[acp] + NADPH + H+ (R04964, EC 1.1.1.100). Catalysed by 3-oxoacyl-[acyl-carrier protein] reductase: BBH88_00915, BBH88_09495, BBH88_09775, BBH88_12435, BBH88_16665.
19. (3R)-3-Hydroxydodecanoyl-[acyl-carrier protein] => trans-Dodec-2-enoyl-[acp]. (3R)-3-Hydroxydodecanoyl-[acyl-carrier protein] <=> trans-Dodec-2-enoyl-[acp] + H2O (R04965, EC 4.2.1.59). Catalysed by 3-hydroxyacyl-[acyl-carrier-protein] dehydratase: BBH88_07000.
20. trans-Dodec-2-enoyl-[acp] => Dodecanoyl-[acyl-carrier protein]. Dodecanoyl-[acyl-carrier protein] + NAD+ <=> trans-Dodec-2-enoyl-[acp] + NADH + H+ (R04724, EC 1.3.1.9). Catalysed by enoyl-[acyl-carrier protein] reductase I: BBH88_08620. Alternatively: Dodecanoyl-[acyl-carrier protein] + NADP+ <=> trans-Dodec-2-enoyl-[acp] + NADPH + H+ (R04725, EC 1.3.1.10, 1.3.1.104). Catalysed by enoyl-[acyl-carrier protein] reductase I: BBH88_08620; enoyl-[acyl-carrier protein] reductase III: BBH88_16255.
21. Dodecanoyl-[acyl-carrier protein] + Malonyl-[acyl-carrier protein] => 3-Oxotetradecanoyl-[acp]. Dodecanoyl-[acyl-carrier protein] + Malonyl-[acyl-carrier protein] <=> 3-Oxotetradecanoyl-[acp] + CO2 + Acyl-carrier protein (R04726, EC 2.3.1.179). Catalysed by 3-oxoacyl-[acyl-carrier-protein] synthase II: BBH88_08485.
22. 3-Oxotetradecanoyl-[acp] => (3R)-3-Hydroxytetradecanoyl-[acyl-carrier protein]. (3R)-3-Hydroxytetradecanoyl-[acyl-carrier protein] + NADP+ <=> 3-Oxotetradecanoyl-[acp] + NADPH + H+ (R04566, EC 1.1.1.100). Catalysed by 3-oxoacyl-[acyl-carrier protein] reductase: BBH88_00915, BBH88_09495, BBH88_09775, BBH88_12435, BBH88_16665.
23. (3R)-3-Hydroxytetradecanoyl-[acyl-carrier protein] => trans-Tetradec-2-enoyl-[acp]. (3R)-3-Hydroxytetradecanoyl-[acyl-carrier protein] <=> trans-Tetradec-2-enoyl-[acp] + H2O (R04568, EC 4.2.1.59). Catalysed by 3-hydroxyacyl-[acyl-carrier-protein] dehydratase: BBH88_07000.
24. trans-Tetradec-2-enoyl-[acp] => Tetradecanoyl-[acp]. Tetradecanoyl-[acp] + NAD+ <=> trans-Tetradec-2-enoyl-[acp] + NADH + H+ (R04966, EC 1.3.1.9). Catalysed by enoyl-[acyl-carrier protein] reductase I: BBH88_08620. Alternatively: Tetradecanoyl-[acp] + NADP+ <=> trans-Tetradec-2-enoyl-[acp] + NADPH + H+ (R04967, EC 1.3.1.10, 1.3.1.104). Catalysed by enoyl-[acyl-carrier protein] reductase I: BBH88_08620; enoyl-[acyl-carrier protein] reductase III: BBH88_16255.
25. Tetradecanoyl-[acp] + Malonyl-[acyl-carrier protein] => 3-Oxohexadecanoyl-[acp]. Tetradecanoyl-[acp] + Malonyl-[acyl-carrier protein] <=> 3-Oxohexadecanoyl-[acp] + CO2 + Acyl-carrier protein (R04968, EC 2.3.1.179). Catalysed by 3-oxoacyl-[acyl-carrier-protein] synthase II: BBH88_08485.
26. 3-Oxohexadecanoyl-[acp] => (3R)-3-Hydroxypalmitoyl-[acyl-carrier protein]. (3R)-3-Hydroxypalmitoyl-[acyl-carrier protein] + NADP+ <=> 3-Oxohexadecanoyl-[acp] + NADPH + H+ (R04543, EC 1.1.1.100). Catalysed by 3-oxoacyl-[acyl-carrier protein] reductase: BBH88_00915, BBH88_09495, BBH88_09775, BBH88_12435, BBH88_16665.
27. (3R)-3-Hydroxypalmitoyl-[acyl-carrier protein] => trans-Hexadec-2-enoyl-[acp]. (3R)-3-Hydroxypalmitoyl-[acyl-carrier protein] <=> trans-Hexadec-2-enoyl-[acp] + H2O (R04544, EC 4.2.1.59). Catalysed by 3-hydroxyacyl-[acyl-carrier-protein] dehydratase: BBH88_07000.
28. trans-Hexadec-2-enoyl-[acp] => Hexadecanoyl-[acp]. Hexadecanoyl-[acp] + NAD+ <=> trans-Hexadec-2-enoyl-[acp] + NADH + H+ (R04969, EC 1.3.1.9). Catalysed by enoyl-[acyl-carrier protein] reductase I: BBH88_08620. Alternatively: Hexadecanoyl-[acp] + NADP+ <=> trans-Hexadec-2-enoyl-[acp] + NADPH + H+ (R04970, EC 1.3.1.10, 1.3.1.104). Catalysed by enoyl-[acyl-carrier protein] reductase I: BBH88_08620; enoyl-[acyl-carrier protein] reductase III: BBH88_16255.

Reaction sequence 2 (genes listed for only part of it):
1. Palmitoyl-CoA => trans-Hexadec-2-enoyl-CoA. Palmitoyl-CoA + FAD <=> trans-Hexadec-2-enoyl-CoA + FADH2 (R01279, EC 1.3.8.7). Catalysed by acyl-CoA dehydrogenase: BBH88_05885.
2. trans-Hexadec-2-enoyl-CoA <=> (S)-3-Hydroxyhexadecanoyl-CoA. (S)-3-Hydroxyhexadecanoyl-CoA <=> trans-Hexadec-2-enoyl-CoA + H2O (R04738, EC 4.2.1.17). Catalysed by enoyl-CoA hydratase: BBH88_14125.
3. (S)-3-Hydroxyhexadecanoyl-CoA <=> 3-Oxopalmitoyl-CoA. (S)-3-Hydroxyhexadecanoyl-CoA + NAD+ <=> 3-Oxopalmitoyl-CoA + NADH + H+ (R04737, EC 1.1.1.35). Catalysed by 3-hydroxyacyl-CoA dehydrogenase: BBH88_15425.
4. 3-Oxopalmitoyl-CoA <=> Tetradecanoyl-CoA + Acetyl-CoA. Tetradecanoyl-CoA + Acetyl-CoA <=> CoA + 3-Oxopalmitoyl-CoA (R03991, EC 2.3.1.16). Catalysed by acetyl-CoA acyltransferase: BBH88_15420.
5. Tetradecanoyl-CoA => trans-Tetradec-2-enoyl-CoA. Tetradecanoyl-CoA + FAD <=> trans-Tetradec-2-enoyl-CoA + FADH2 (R03990, EC 1.3.8.7). Catalysed by acyl-CoA dehydrogenase: BBH88_05885.
6. trans-Tetradec-2-enoyl-CoA <=> (S)-3-Hydroxytetradecanoyl-CoA. (S)-3-Hydroxytetradecanoyl-CoA <=> trans-Tetradec-2-enoyl-CoA + H2O (R04740, EC 4.2.1.17). Catalysed by enoyl-CoA hydratase: BBH88_14125.
7. (S)-3-Hydroxytetradecanoyl-CoA <=> 3-Oxotetradecanoyl-CoA. (S)-3-Hydroxytetradecanoyl-CoA + NAD+ <=> 3-Oxotetradecanoyl-CoA + NADH (R04739, EC 1.1.1.35). Catalysed by 3-hydroxyacyl-CoA dehydrogenase: BBH88_15425.
8. 3-Oxotetradecanoyl-CoA <=> Lauroyl-CoA + Acetyl-CoA. Lauroyl-CoA + Acetyl-CoA <=> CoA + 3-Oxotetradecanoyl-CoA (R03858, EC 2.3.1.16). Catalysed by acetyl-CoA acyltransferase: BBH88_15420.
9. Lauroyl-CoA => 2-trans-Dodecenoyl-CoA. Lauroyl-CoA + FAD <=> 2-trans-Dodecenoyl-CoA + FADH2 (R03857, EC 1.3.8.7). Catalysed by acyl-CoA dehydrogenase: BBH88_05885.
10. 2-trans-Dodecenoyl-CoA <=> (S)-3-Hydroxydodecanoyl-CoA. (S)-3-Hydroxydodecanoyl-CoA <=> 2-trans-Dodecenoyl-CoA + H2O (R04170, EC 4.2.1.17). Catalysed by enoyl-CoA hydratase: BBH88_14125.
11. (S)-3-Hydroxydodecanoyl-CoA <=> 3-Oxododecanoyl-CoA. (S)-3-Hydroxydodecanoyl-CoA + NAD+ <=> 3-Oxododecanoyl-CoA + NADH + H+ (R04741, EC 1.1.1.35). Catalysed by 3-hydroxyacyl-CoA dehydrogenase: BBH88_15425.
12. 3-Oxododecanoyl-CoA <=> Decanoyl-CoA + Acetyl-CoA. Decanoyl-CoA + Acetyl-CoA <=> CoA + 3-Oxododecanoyl-CoA (R04742, EC 2.3.1.16). Catalysed by acetyl-CoA acyltransferase: BBH88_15420.
13. Decanoyl-CoA => trans-Dec-2-enoyl-CoA. Decanoyl-CoA + FAD <=> trans-Dec-2-enoyl-CoA + FADH2 (R04754, EC 1.3.8.7). Catalysed by acyl-CoA dehydrogenase: BBH88_05885.
14. trans-Dec-2-enoyl-CoA <=> (S)-Hydroxydecanoyl-CoA. (S)-Hydroxydecanoyl-CoA <=> trans-Dec-2-enoyl-CoA + H2O (R04744, EC 4.2.1.17). Catalysed by enoyl-CoA hydratase: BBH88_14125.
15. (S)-Hydroxydecanoyl-CoA <=> 3-Oxodecanoyl-CoA. (S)-Hydroxydecanoyl-CoA + NAD+ <=> 3-Oxodecanoyl-CoA + NADH + H+ (R04743, EC 1.1.1.35). Catalysed by 3-hydroxyacyl-CoA dehydrogenase: BBH88_15425.
16. 3-Oxodecanoyl-CoA <=> Octanoyl-CoA + Acetyl-CoA. Octanoyl-CoA + Acetyl-CoA <=> CoA + 3-Oxodecanoyl-CoA (R03778, EC 2.3.1.16). Catalysed by acetyl-CoA acyltransferase: BBH88_15420.
17. Octanoyl-CoA => trans-Oct-2-enoyl-CoA. Octanoyl-CoA + FAD <=> trans-Oct-2-enoyl-CoA + FADH2 (R03777, EC 1.3.8.7). Catalysed by acyl-CoA dehydrogenase: BBH88_05885.
18. trans-Oct-2-enoyl-CoA <=> (S)-3-Hydroxyoctanoyl-CoA. (S)-3-Hydroxyoctanoyl-CoA <=> trans-Oct-2-enoyl-CoA + H2O (R04746, EC 4.2.1.17). Catalysed by enoyl-CoA hydratase: BBH88_14125.
19. (S)-3-Hydroxyoctanoyl-CoA <=> 3-Oxooctanoyl-CoA. (S)-3-Hydroxyoctanoyl-CoA + NAD+ <=> 3-Oxooctanoyl-CoA + NADH + H+ (R04745, EC 1.1.1.35). Catalysed by 3-hydroxyacyl-CoA dehydrogenase: BBH88_15425.
20. 3-Oxooctanoyl-CoA <=> Hexanoyl-CoA + Acetyl-CoA. Hexanoyl-CoA + Acetyl-CoA <=> CoA + 3-Oxooctanoyl-CoA (R04747, EC 2.3.1.16). Catalysed by acetyl-CoA acyltransferase: BBH88_15420.
21. Hexanoyl-CoA => trans-Hex-2-enoyl-CoA. Hexanoyl-CoA + FAD <=> trans-Hex-2-enoyl-CoA + FADH2 (R04751, EC 1.3.8.1, 1.3.8.7). Catalysed by butyryl-CoA dehydrogenase: BBH88_06805; acyl-CoA dehydrogenase: BBH88_05885.
22. trans-Hex-2-enoyl-CoA <=> (S)-Hydroxyhexanoyl-CoA. Reaction R04749. No gene is listed for this step.
23. (S)-Hydroxyhexanoyl-CoA <=> 3-Oxohexanoyl-CoA. (S)-Hydroxyhexanoyl-CoA + NAD+ <=> 3-Oxohexanoyl-CoA + NADH + H+ (R04748, EC 1.1.1.35). Catalysed by 3-hydroxyacyl-CoA dehydrogenase: BBH88_15425.
24. 3-Oxohexanoyl-CoA <=> Butanoyl-CoA + Acetyl-CoA. Acetyl-CoA + Butanoyl-CoA <=> CoA + 3-Oxohexanoyl-CoA (R01177, EC 2.3.1.16, 2.3.1.9). Catalysed by acetyl-CoA C-acetyltransferase: BBH88_06790, BBH88_09950; acetyl-CoA acyltransferase: BBH88_15420.
25. Butanoyl-CoA <=> Crotonoyl-CoA. Butanoyl-CoA + FAD <=> FADH2 + Crotonoyl-CoA (R01175, EC 1.3.8.1, 1.3.8.7). Catalysed by butyryl-CoA dehydrogenase: BBH88_06805; acyl-CoA dehydrogenase: BBH88_05885.
26. Crotonoyl-CoA <=> (S)-3-Hydroxybutanoyl-CoA. (S)-3-Hydroxybutanoyl-CoA <=> Crotonoyl-CoA + H2O (R03026, EC 4.2.1.17). Catalysed by enoyl-CoA hydratase: BBH88_14125.
27. (S)-3-Hydroxybutanoyl-CoA <=> Acetoacetyl-CoA. (S)-3-Hydroxybutanoyl-CoA + NAD+ <=> Acetoacetyl-CoA + NADH + H+ (R01975, EC 1.1.1.35). Catalysed by 3-hydroxyacyl-CoA dehydrogenase: BBH88_15425.
28. Acetoacetyl-CoA <=> Acetyl-CoA. 2 Acetyl-CoA <=> CoA + Acetoacetyl-CoA (R00238, EC 2.3.1.16, 2.3.1.9). Catalysed by acetyl-CoA C-acetyltransferase: BBH88_06790, BBH88_09950; acetyl-CoA acyltransferase: BBH88_15420.

Reaction sequence 3 (genes listed for only part of it):
1. Acetyl-CoA => Malonyl-CoA. ATP + Acetyl-CoA + HCO3- <=> ADP + Orthophosphate + Malonyl-CoA (R00742, EC 6.4.1.2). Catalysed by acetyl-CoA carboxylase, biotin carboxylase subunit: BBH88_09155, BBH88_13030; acetyl-CoA carboxylase carboxyl transferase subunit alpha: BBH88_14370; acetyl-CoA carboxylase carboxyl transferase subunit beta: BBH88_14375; acetyl-CoA carboxylase biotin carboxyl carrier protein: BBH88_09160, BBH88_13035.
2. Malonyl-CoA => Malonyl-[acyl-carrier protein]. Malonyl-CoA + Acyl-carrier protein <=> CoA + Malonyl-[acyl-carrier protein] (R01626, EC 2.3.1.39). Catalysed by [acyl-carrier-protein] S-malonyltransferase: BBH88_09490.
3. From the substrate of step 1: Acetyl-CoA => Acetyl-[acyl-carrier protein]. Reaction R01624. No gene is listed for this step.
4. Acetyl-[acyl-carrier protein] + Malonyl-[acyl-carrier protein] => Acetoacetyl-[acp]. Reaction R04355 (BBH88_08485), as in step 1 of reaction sequence 1.
- Alternative to steps 3-4: Acetyl-CoA + Malonyl-[acyl-carrier protein] => Acetoacetyl-[acp]. Acetyl-CoA + Malonyl-[acyl-carrier protein] <=> Acetoacetyl-[acp] + CoA + CO2 (R10707, EC 2.3.1.180). Catalysed by 3-oxoacyl-[acyl-carrier-protein] synthase III: BBH88_08480, BBH88_11640.

Further reactions:
- Hexadecanoic acid => Palmitoyl-CoA. ATP + Hexadecanoic acid + CoA <=> AMP + Palmitoyl-CoA + Diphosphate (R01280, EC 6.2.1.3). Catalysed by long-chain-fatty-acid---CoA ligase: BBH88_04455, BBH88_14135, BBH88_15715.
- Hexadecanoyl-[acp] => 3-Oxostearoyl-[acp]. Hexadecanoyl-[acp] + Malonyl-[acyl-carrier protein] <=> 3-Oxostearoyl-[acp] + Acyl-carrier protein + CO2 (R07762, EC 2.3.1.179). Catalysed by 3-oxoacyl-[acyl-carrier-protein] synthase II: BBH88_08485.
- 3-Oxostearoyl-[acp] => (3R)-3-Hydroxyoctadecanoyl-[acyl-carrier protein]. 3-Oxostearoyl-[acp] + NADPH + H+ <=> (3R)-3-Hydroxyoctadecanoyl-[acyl-carrier protein] + NADP+ (R07763, EC 1.1.1.100). Catalysed by 3-oxoacyl-[acyl-carrier protein] reductase: BBH88_00915, BBH88_09495, BBH88_09775, BBH88_12435, BBH88_16665.
- (3R)-3-Hydroxyoctadecanoyl-[acyl-carrier protein] => (2E)-Octadecenoyl-[acp]. (3R)-3-Hydroxyoctadecanoyl-[acyl-carrier protein] <=> (2E)-Octadecenoyl-[acp] + H2O (R07764, EC 2.3.1.-, 4.2.1.-). Catalysed by 3-hydroxyacyl-[acyl-carrier-protein] dehydratase: BBH88_07000.
- (2E)-Octadecenoyl-[acp] => Octadecanoyl-[acyl-carrier protein]. (2E)-Octadecenoyl-[acp] + NADH + H+ <=> Octadecanoyl-[acyl-carrier protein] + NAD+ (R07765, EC 1.3.1.9). Catalysed by enoyl-[acyl-carrier protein] reductase I: BBH88_08620.

This pathway is Fatty acid metabolism - Planococcus antarcticus.
KEGG pathway pana01212
Class: Pathway map

Modules complete in this genome:
- beta-Oxidation, acyl-CoA synthesis (M00086)
- Fatty acid biosynthesis, initiation (M00082)
- Fatty acid biosynthesis, elongation (M00083)
- beta-Oxidation (M00087)

Related pathways:
- Citrate cycle (TCA cycle)
